Purine synthesis in Bacillus atrophaeus BACI051 E
Subsystem of AGORA2 Bacillus atrophaeus BACI051 E, a genome-scale metabolic model of Bacillus atrophaeus BACI051 E, version 2.01. It holds 12 reactions and 16 genes.

reaction | equation | compartment | EC | gene rule | PMID
adenylsuccinate lyase | N6-(1,2-Dicarboxyethyl)-AMP <-> AMP + Fumarate | cytosol | 4.3.2.2 | (BAC51E_RS01390 or WP_003328473.1) or (WP_003328473.1 or BAC51E_RS01390) | -
adenylosuccinate lyase | (S)-2-[5-Amino-1-(5-phospho-D-ribosyl)imidazole-4-carboxamido]succinate <-> 5-Amino-1-(5-Phospho-D-ribosyl)imidazole-4-carboxamide + Fumarate | cytosol | 4.3.2.2 | (BAC51E_RS01390 or WP_003328473.1) or (BAC51E_RS01390 or WP_003328473.1) | -
Phosphoribosylaminoimidazolecarboxamide Formyltransferase | 10-Formyltetrahydrofolate + 5-Amino-1-(5-Phospho-D-ribosyl)imidazole-4-carboxamide <-> 5-Formamido-1-(5-phospho-D-ribosyl)imidazole-4-carboxamide + 5,6,7,8-Tetrahydrofolate | cytosol | 2.1.2.3 | 882455.3.264_12.peg | -
IMP Cyclohydrolase | Water + IMP <-> 5-Formamido-1-(5-phospho-D-ribosyl)imidazole-4-carboxamide | cytosol | 2.1.2.3, 3.5.4.10 | 882455.3.264_12.peg | -
Glutamine Phosphoribosyldiphosphate Amidotransferase | L-glutamine + Water + 5-Phospho-alpha-D-ribose 1-diphosphate -> L-glutamate + Diphosphate + 5-Phospho-beta-D-ribosylamine | cytosol | 2.4.2.14 | 882455.3.267.peg | -
phosphoribosylglycinamide synthetase | ATP + Glycine + 5-Phospho-beta-D-ribosylamine -> ADP + N1-(5-Phospho-D-ribosyl)glycinamide + proton + hydrogenphosphate | cytosol | 6.3.4.13 | 882455.3.263.peg | -
phosphoribosylglycinamide formyltransferase, irreversible | 10-Formyltetrahydrofolate + N1-(5-Phospho-D-ribosyl)glycinamide -> N2-Formyl-N1-(5-phospho-D-ribosyl)glycinamide + proton + 5,6,7,8-Tetrahydrofolate | cytosol | 2.1.2.2 | 882455.3.265_3.peg or 882455.3.2915_4.peg | -
Phosphoribosylformylglycinamidine Synthase | ATP + N2-Formyl-N1-(5-phospho-D-ribosyl)glycinamide + L-glutamine + Water -> ADP + 2-(Formamido)-N1-(5-phospho-D-ribosyl)acetamidine + L-glutamate + proton + hydrogenphosphate | cytosol | 6.3.5.3 | 882455.3.268_5.peg or 882455.3.269_6.peg or 882455.3.270_7.peg | -
phosphoribosylaminoimidazole synthase | ATP + 2-(Formamido)-N1-(5-phospho-D-ribosyl)acetamidine -> ADP + 5-amino-1-(5-phospho-D-ribosyl)imidazole + 2 proton + hydrogenphosphate | cytosol | 6.3.3.1 | 882455.3.266_8.peg | -
Phosphoribosylaminoimidazole carboxylase | 5-amino-1-(5-phospho-D-ribosyl)imidazole + ATP + Bicarbonate -> 5-amino-1-(5-phospho-D-ribosyl)imidazole-4-carboxylate + ADP + proton + hydrogenphosphate | cytosol | 4.1.1.21 | 882455.3.273_9.peg or 882455.3.274_22.peg | -
phosphoribosylaminoimidazolesuccinocarboxamide synthase | 5-amino-1-(5-phospho-D-ribosyl)imidazole-4-carboxylate + L-aspartate + ATP -> (S)-2-[5-Amino-1-(5-phospho-D-ribosyl)imidazole-4-carboxamido]succinate + ADP + proton + hydrogenphosphate | cytosol | 6.3.2.6 | 882455.3.271_10.peg | -
GAR transformylase-T | ATP + Formate + N1-(5-Phospho-D-ribosyl)glycinamide -> ADP + N2-Formyl-N1-(5-phospho-D-ribosyl)glycinamide + proton + hydrogenphosphate | cytosol | 2.1.2.- | WP_013390733.1 or BAC51E_RS13970 | -